Thermoanaerobacter sp. X514 SEED model (ModelSEED/ProjectNotebooks): Glycolysis and Gluconeogenesis
Organism: Thermoanaerobacter sp. X514
4 reactions and 5 genes.

1. D-Glyceraldehyde-3-phosphate:NAD+ oxidoreductase(phosphorylating), EC 1.2.1.12
   NAD + Phosphate + Glyceraldehyde3-phosphate <=> NADH + 1,3-Bisphospho-D-glycerate  (cytosol)
   Genes: peg.1274

2. ATP:3-phospho-D-glycerate 1-phosphotransferase, EC 2.7.2.3
   ATP + H+ + 3-Phosphoglycerate <=> ADP + 1,3-Bisphospho-D-glycerate  (cytosol)
   Genes: peg.1275

3. 2-Phospho-D-glycerate 2,3-phosphomutase, EC 5.4.2.1
   2-Phospho-D-glycerate <=> 3-Phosphoglycerate  (cytosol)
   Genes: peg.1277 or peg.651

4. 2-Phospho-D-glycerate hydro-lyase, EC 4.2.1.11
   2-Phospho-D-glycerate <=> H2O + Phosphoenolpyruvate  (cytosol)
   Genes: peg.1278